One subsystem of bsubtilis (hollowjellyfish0405/GEM-Analysis-gapseq-AlphaGEM-Zebrafish), a genome-scale metabolic model of an organism or community that the file does not name: 18 reactions and 1 gene.

1. Tryptamine:oxygen oxidoreductase(deaminating)(flavin-containing), EC 1.4.3.21, 1.4.3.4, 1.4.3.9
   H2O + O2 + Tryptamine -> H2O2 + NH3 + Indoleacetaldehyde  (cytosol)
   Genes: sp_O34363_O34363

2. Tyramine:oxygen oxidoreductase(deaminating)(flavin-containing), EC 1.4.3.21, 1.4.3.4, 1.4.3.9
   H2O + O2 + Tyramine -> H2O2 + NH3 + 4-Hydroxyphenylacetaldehyde  (cytosol)
   Genes: sp_O34363_O34363

3. Aminoacetone:oxygen oxidoreductase(deaminating)(flavin-containing), EC 1.4.3.21, 1.4.3.4, 1.4.3.9
   H2O + O2 + Aminoacetone -> H2O2 + NH3 + 2-Oxopropanal  (cytosol)
   Genes: sp_O34363_O34363

4. 4-[(1R)-2-Amino-1-hydroxyethyl]-1,2-benzenediol:oxygen oxidoreductase(deaminating)(flavin-containing), EC 1.4.3.21, 1.4.3.4, 1.4.3.9
   H2O + O2 + Arterenol -> H2O2 + NH3 + 3,4-Dihydroxymandelaldehyde  (cytosol)
   Genes: sp_O34363_O34363

5. Phenethylamine:oxygen oxidoreductase (deaminating), EC 1.4.3.21, 1.4.3.4, 1.4.3.9
   H2O + O2 + Phenethylamine -> H2O2 + NH3 + alpha-Tolualdehyde  (cytosol)
   Genes: sp_O34363_O34363

6. 5-Hydroxytryptamine:oxygen oxidoreductase(deaminating)(flavin-containing), EC 1.4.3.21, 1.4.3.4, 1.4.3.9
   H2O + O2 + Serotonin -> H2O2 + NH3 + 5-Hydroxyindoleacetaldehyde  (cytosol)
   Genes: sp_O34363_O34363

7. 4-[(1R)-1-Hydroxy-2-(methylamino)ethyl]-1,2-benzenediol:oxygen oxidoreductase(deaminating)(flavin-containing), EC 1.4.3.21, 1.4.3.4, 1.4.3.9
   H2O + O2 + L-Adrenaline -> H2O2 + Methanamine + 3,4-Dihydroxymandelaldehyde  (cytosol)
   Genes: sp_O34363_O34363

8. N-Acetylputrescine:oxygen oxidoreductase(deaminating)(flavin-containing), EC 1.4.3.21, 1.4.3.4, 1.4.3.9
   H2O + O2 + N-Acetylputrescine -> H2O2 + NH3 + N4-Acetylaminobutanal  (cytosol)
   Genes: sp_O34363_O34363

9. 4-(2-Aminoethyl)-1,2-benzenediol:oxygen oxidoreductase(deaminating)(flavin-containing), EC 1.4.3.21, 1.4.3.4, 1.4.3.9
   H2O + O2 + Dopamine -> H2O2 + NH3 + Protocatechuatealdehyde  (cytosol)
   Genes: sp_O34363_O34363

10. N-Methylhistamine:oxygen oxidoreductase (deaminating) (copper-containing), EC 1.4.3.21, 1.4.3.4, 1.4.3.9
   H2O + O2 + 3-Methylhistamine -> H2O2 + NH3 + Methylimidazoleacetaldehyde  (cytosol)
   Genes: sp_O34363_O34363

11. 3-Methoxytyramine:oxygen oxidoreductase (deaminating) (copper-containing), EC 1.4.3.21, 1.4.3.4, 1.4.3.9
   H2O + O2 + 3-Methoxytyramine -> H2O2 + NH3 + 3-Methoxy-4-hydroxyphenylacetaldehyde  (cytosol)
   Genes: sp_O34363_O34363

12. L-Normetanephrine:oxygen oxidoreductase (deaminating) (copper-containing), EC 1.4.3.21, 1.4.3.4, 1.4.3.9
   H2O + O2 + L-Normetanephrine -> H2O2 + NH3 + 3-Methoxy-4-hydroxyphenylglycolaldehyde  (cytosol)
   Genes: sp_O34363_O34363

13. L-Metanephrine:oxygen oxidoreductase (deaminating) (flavin-containing), EC 1.4.3.21, 1.4.3.4, 1.4.3.9
   H2O + O2 + L-Metanephrine -> H2O2 + Methanamine + 3-Methoxy-4-hydroxyphenylglycolaldehyde  (cytosol)
   Genes: sp_O34363_O34363

14. 3-Hydroxykynurenamine:oxygen oxidoreductase(deaminating)(flavin-containing), EC 1.4.3.21, 1.4.3.4, 1.4.3.9
   O2 + 3-Hydroxykynurenamine -> H2O2 + NH3 + Quinoline-4,8-diol  (cytosol)
   Genes: sp_O34363_O34363

15. 5-Hydroxykynurenamine:oxygen oxidoreductase(deaminating)(flavin-containing), EC 1.4.3.21, 1.4.3.4, 1.4.3.9
   O2 + 5-Hydroxykynurenamine -> H2O2 + NH3 + Quinoline-4,6-diol  (cytosol)
   Genes: sp_O34363_O34363

16. didemethylcitalopram:oxygen oxidoreductase(deaminating)(flavin-containing), EC 1.4.3.21, 1.4.3.4, 1.4.3.9
   H2O + O2 + Didemethylcitalopram -> H2O2 + NH3 + Citalopram aldehyde  (cytosol)
   Genes: sp_O34363_O34363

17. Citalopram:oxygen oxidoreductase(deaminating)(flavin-containing), EC 1.4.3.21, 1.4.3.4, 1.4.3.9
   H2O + O2 + Citalopram -> H2O2 + Citalopram aldehyde + (CH3)2NH  (cytosol)
   Genes: sp_O34363_O34363

18. Demethylcitalopram:oxygen oxidoreductase(deaminating)(flavin-containing), EC 1.4.3.21, 1.4.3.4, 1.4.3.9
   H2O + O2 + Demethylcitalopram -> H2O2 + Methanamine + Citalopram aldehyde  (cytosol)
   Genes: sp_O34363_O34363

Subsystem: melatonin degradation II